One subsystem of AGORA2 Helicobacter pylori CPY6311, a genome-scale metabolic model of Helicobacter pylori CPY6311, version 2.01: 3 reactions and 1 gene.
Reactions are grouped by the subsystem they have in other AGORA2 strains.

- 7alpha,12alpha-Dihydroxy-3-oxochol-4-enoate <=> H2O + 12alpha-Hydroxy-3-oxochola-4,6-dienoate in the cytoplasm. 7alpha,12alpha-dihydroxy-3-oxochol-4-enoate hydro-lyase, encoded by WP_000955628.1.
- Glycodeoxycholic Acid + H2O => deoxycholic acid + Glycine + H+ in the periplasm. Glycodeoxycholate hydrolysis by bile salt hydrolase (EC 3.5.1.24), periplasmatic, no gene assigned.
- H2O + Taurodeoxycholic acid => deoxycholic acid + Taurine in the periplasm. Taurodeoxycholate hydrolysis by bile salt hydrolase (EC 3.5.1.24), periplasmatic, no gene assigned.

Subsystem: Bile acid metabolism